Pyruvate metabolism in Phocaeicola vulgatus
Subsystem of 821.4651 (emmamglass/PATHGENN), a genome-scale metabolic model of Phocaeicola vulgatus. It holds 15 reactions and 19 genes.
The model file names no subsystems; reactions are grouped by the subsystem or pathway that their identifiers have in BiGG, VMH, KEGG or MetaCyc, so a group may be only a fragment of its pathway.
Identifiers like bvu:BVU_2937 are KEGG genes, often of other species, which seem to stand in for this genome's matching genes.

- (R)-S-Lactoylglutathione <-> GSH + 2-Oxopropanal in the cytosol. (R)-S-Lactoylglutathione methylglyoxal-lyase (isomerizing) (EC 4.4.1.5), encoded by bvu:BVU_2937 or bun:Bun01g_19980.
- H2O + (R)-S-Lactoylglutathione <-> GSH + H+ + D-Lactate in the cytosol. Glyoxalase Ii (EC 3.1.2.6), encoded by chd:Calhy_0826 or bvu:BVU_3020 or sht:KO02_11535.
- NAD + D-Lactate <-> NADH + Pyruvate + H+ in the cytosol. D-Lactate Dehydrogenase (EC 1.1.1.28), encoded by bvu:BVU_2499.
- H2O + NAD + 2-Oxopropanal <-> NADH + Pyruvate + 2 H+ in the cytosol. Aldehyde Dehydrogenase (EC 1.2.1.22, 1.2.1.23, 1.2.1.3), encoded by bvu:BVU_1789.
- CoA + Pyruvate <-> Acetyl-CoA + Formate in the cytosol. Pyruvate Formate Lyase (EC 2.3.1.54), encoded by clj:CLJU_c11830 or bvu:BVU_2880.
- CoA + Acetyl adenylate <-> AMP + Acetyl-CoA + H+ in the cytosol. Acetyl Adenylate:Coa Acetyltransferase (EC 6.2.1.1), encoded by bvu:BVU_0574 or rch:RUM_09930.
- H2O + Acetyl-CoA -> CoA + Acetate + H+ in the cytosol. Acetyl-CoA hydrolase (EC 3.1.2.1), encoded by dat:HRM2_15970.
- ATP + Acetate -> Acetyl adenylate + PPi in the cytosol. ATP:acetate adenylyltransferase (EC 6.2.1.1), encoded by bvu:BVU_0574 or rch:RUM_09930.
- NADP + L-Malate <-> NADPH + CO2 + Pyruvate in the cytosol. Malate Dehydrogenase (Oxaloacetate Decarboxylating) (Nadp+) (EC 1.1.1.40), encoded by bvu:BVU_0245.
- ATP + Phosphate + Pyruvate -> PPi + AMP + Phosphoenolpyruvate + 2 H+ in the cytosol. Ppdk (EC 2.7.9.1), encoded by bdo:EL88_10130.
- NTP + Pyruvate <-> NDP + Phosphoenolpyruvate + H+ in the cytosol. NTP:pyruvate O2-phosphotransferase (EC 2.7.1.40), encoded by bvu:BVU_0876.
- H2O + ATP + Pyruvate -> Phosphate + AMP + Phosphoenolpyruvate + 3 H+ in the cytosol. ATP:pyruvate, water phosphotransferase (EC 2.7.9.2), encoded by tmt:Tmath_0195.
- NAD + L-Malate <-> NADH + CO2 + Pyruvate in the cytosol. 'malic' enzyme (EC 1.1.1.38, 1.1.1.39), encoded by nal:B005_3238.
- H2O + NAD + L-Lactaldehyde <-> L-Lactate + NADH + 2 H+ in the cytosol. (S)-lactaldehyde:NAD+ oxidoreductase (EC 1.2.1.-, 1.2.1.21, 1.2.1.22), encoded by bvu:BVU_1789.
- Oxaloacetate + H+ -> CO2 + Pyruvate in the cytosol. Oxaloacetate Carboxy-Lyase (Pyruvate-Forming) (EC 1.1.1.38, 1.1.1.40, 4.1.1.112), encoded by pat:Patl_3012 or bvu:BVU_1974.